Glycine, serine and threonine metabolism in an organism or community that the file does not name
Subsystem of SRR9222246.asm1 (Gibbons-Lab/2021_microbiome_course_data), a genome-scale metabolic model of an organism or community that the file does not name. It holds 5 reactions and 7 genes.
The model file names no subsystems; reactions are grouped by the subsystem or pathway that their identifiers have in BiGG, VMH, KEGG or MetaCyc, so a group may be only a fragment of its pathway.

1. CHOLD3
   Choline + NADP+ → Betaine aldehyde + H+ + NADPH  (cytosol)
   Genes: k141_88_12

2. Betaine-aldehyde dehydrogenase, EC 1.2.1.8
   Betaine aldehyde + H2O + NAD+ → Glycine betaine + 2 H+ + NADH  (cytosol)
   Genes: k141_171_52

3. Glycine-cleavage complex, EC 1.4.4.2
   Glycine + H+ + Lipoylprotein S2X → S Aminomethyldihydrolipoylprotein CH6NS2X + CO2  (cytosol)
   Genes: k141_18_210

4. 2-Oxobutanoate dehydrogenase, cytosolic
   2-Oxobutanoate + CoA + NAD+ → CO2 + NADH + Propanoyl-CoA  (cytosol)
   Genes: (k141_174_65 and k141_18_212 and k141_25_21) or (k141_18_210 and k141_18_212 and k141_25_21)

5. L-serine ammonia-lyase, EC 4.3.1.15, 4.3.1.17, 4.3.1.19
   L-Serine → H+ + Ammonia + Pyruvate  (cytosol)
   Genes: k141_141_15